Glycolysis / Gluconeogenesis in Clostridioides difficile BI1
Subsystem of Clostridium_difficile_BI1_SEED_model (emmamglass/reconstructor), a genome-scale metabolic model of Clostridioides difficile BI1. It holds 19 reactions and 32 genes.
The model file names no subsystems; reactions are grouped by the subsystem or pathway that their identifiers have in BiGG, VMH, KEGG or MetaCyc, so a group may be only a fragment of its pathway.

- Oxaloacetate + ITP <=> CO2 + Phosphoenolpyruvate + IDP in the cytosol_0. ITP oxaloacetate carboxy lyase adding ITP phosphoenolpyruvate forming (EC 4.1.1.32), encoded by fig|699034.5.peg.2590.
- ATP + Pyruvate <=> ADP + Phosphoenolpyruvate + H+ in the cytosol_0. ATP pyruvate 2 O phosphotransferase (EC 2.7.1.40), encoded by fig|699034.5.peg.3389.
- 2-Phospho-D-glycerate <=> H2O + Phosphoenolpyruvate in the cytosol_0. 2 phospho D glycerate hydro lyase phosphoenolpyruvate forming (EC 4.2.1.11), encoded by fig|699034.5.peg.3185.
- H2O + Salicin-6P => beta-D-Glucose 6-phosphate + Saligenin in the cytosol_0. Salicin 6-phosphate glucohydrolase (EC 3.2.1.86), encoded by (fig|699034.5.peg.3049 or fig|699034.5.peg.391 or fig|699034.5.peg.2906 or fig|699034.5.peg.3107 or fig|699034.5.peg.812 or fig|699034.5.peg.3067 or fig|699034.5.peg.3113 or fig|699034.5.peg.3089) or (fig|699034.5.peg.2906 or fig|699034.5.peg.3107 or fig|699034.5.peg.812 or fig|699034.5.peg.3049 or fig|699034.5.peg.391 or fig|699034.5.peg.3113 or fig|699034.5.peg.3089 or fig|699034.5.peg.3067).
- beta-D-Glucose 6-phosphate <=> D-fructose-6-phosphate in the cytosol_0. beta-D-Glucose 6-phosphate ketol-isomerase (EC 5.3.1.9), encoded by fig|699034.5.peg.3314.
- D-glucose-6-phosphate <=> beta-D-Glucose 6-phosphate in the cytosol_0. alpha-D-Glucose 6-phosphate ketol-isomerase (EC 5.1.3.15, 5.3.1.9), encoded by fig|699034.5.peg.3314.
- NAD + Phosphate + Glyceraldehyde3-phosphate <=> NADH + H+ + 1,3-Bisphospho-D-glycerate in the cytosol_0. D-Glyceraldehyde-3-phosphate:NAD+ oxidoreductase(phosphorylating) (EC 1.2.1.12, 1.2.1.59), encoded by fig|699034.5.peg.1804 or fig|699034.5.peg.3189.
- ATP + 3-Phosphoglycerate <=> ADP + 1,3-Bisphospho-D-glycerate in the cytosol_0. ATP:3-phospho-D-glycerate 1-phosphotransferase (EC 2.7.2.3), encoded by fig|699034.5.peg.3188 or (fig|699034.5.peg.131 or fig|699034.5.peg.2370).
- H+ + 1,3-Bisphospho-D-glycerate <=> DPG in the cytosol_0. 3 phospho D glycerate 1 2 phosphomutase (EC 5.4.2.1, 5.4.2.4), encoded by fig|699034.5.peg.1602 or fig|699034.5.peg.2788.
- Oxaloacetate + GTP => CO2 + GDP + Phosphoenolpyruvate in the cytosol_0. GTP oxaloacetate carboxy lyase adding GTPphosphoenolpyruvate forming (EC 4.1.1.32), encoded by fig|699034.5.peg.2590.
- NAD + L-Lactate <=> NADH + Pyruvate + H+ in the cytosol_0. (S)-Lactate:NAD+ oxidoreductase (EC 1.1.1.27), encoded by fig|699034.5.peg.2167 or fig|699034.5.peg.2167.
- Pyruvate + TPP + H+ => CO2 + 2-Hydroxyethyl-ThPP in the cytosol_0. pyruvate thiamin diphosphate acetaldehydetransferase decarboxylating (EC 1.2.4.1, 2.2.1.6, 4.1.1.1), encoded by fig|699034.5.peg.1516 and unknown gene.
- Glyceraldehyde3-phosphate <=> Glycerone-phosphate in the cytosol_0. D glyceraldehyde 3 phosphate aldose ketose isomerase (EC 5.3.1.1), encoded by fig|699034.5.peg.3187.
- Acetyl-CoA + Dihydrolipoamide <=> CoA + S-Acetyldihydrolipoamide in the cytosol_0. acetyl-CoA:enzyme N6-(dihydrolipoyl)lysine S-acetyltransferase (EC 2.3.1.12), encoded by fig|699034.5.peg.42.
- H2O + Arbutin-6P => Quinol + beta-D-Glucose 6-phosphate in the cytosol_0. Arbutin 6-phosphate glucohydrolase (EC 3.2.1.86), encoded by (fig|699034.5.peg.2906 or fig|699034.5.peg.3107 or fig|699034.5.peg.812 or fig|699034.5.peg.3049 or fig|699034.5.peg.391 or fig|699034.5.peg.3113 or fig|699034.5.peg.3089 or fig|699034.5.peg.3067) or (fig|699034.5.peg.3067 or fig|699034.5.peg.3113 or fig|699034.5.peg.3089 or fig|699034.5.peg.3049 or fig|699034.5.peg.391 or fig|699034.5.peg.2906 or fig|699034.5.peg.812 or fig|699034.5.peg.3107).
- 2-Phospho-D-glycerate <=> 3-Phosphoglycerate in the cytosol_0. 2-Phospho-D-glycerate 2,3-phosphomutase (EC 5.4.2.1, 5.4.2.11, 5.4.2.12), encoded by fig|699034.5.peg.1853 or fig|699034.5.peg.3186.
- NAD + Ethanol <=> NADH + H+ + Acetaldehyde in the cytosol_0. Ethanol:NAD+ oxidoreductase (EC 1.1.1.1, 1.1.1.71), encoded by (fig|699034.5.peg.370 or fig|699034.5.peg.2971 or fig|699034.5.peg.2928 or fig|699034.5.peg.3076) or (fig|699034.5.peg.2928 or fig|699034.5.peg.3076 or fig|699034.5.peg.2971 or fig|699034.5.peg.370).
- H2O + NAD + Acetaldehyde => NADH + Acetate + 2 H+ in the cytosol_0. Acetaldehyde:NAD+ oxidoreductase (EC 1.2.1.3, 1.2.1.5), encoded by fig|699034.5.peg.2211.
- Glucose-1-phosphate <=> D-glucose-6-phosphate in the cytosol_0. alpha-D-Glucose 1-phosphate 1,6-phosphomutase (EC 5.4.2.2, 5.4.2.5), encoded by fig|699034.5.peg.2193 or fig|699034.5.peg.3111.